ecModel_batch (SysBioChalmers/EnzymeConstrained_humanModels): Steroid metabolism
Organism: Homo sapiens
69 reactions and 37 genes.

- cholesterol-STAR -> cholesterol + STAR in the mitochondria. HMR_1926, no gene assigned.
- cholesterol + H+ + NADPH + O2 -> pmet_HMR_1927 in the mitochondria. (arm), encoded by COQ6 or CYP4V2.
- 1.177e-05 prot_Q9Y2Z9 [extracellular] + pmet_HMR_1927 [mitochondria] -> 22beta-hydroxycholesterol [mitochondria] + H2O [mitochondria] + NADP+ [mitochondria]. (No1), encoded by COQ6.
- pmet_HMR_1927 [mitochondria] + 1.177e-05 prot_Q6ZWL3 [extracellular] -> 22beta-hydroxycholesterol [mitochondria] + H2O [mitochondria] + NADP+ [mitochondria]. (No2), encoded by CYP4V2.
- 3alpha,7alpha,12alpha-trihydroxy-5beta-cholest-24-enoyl-CoA [mitochondria] + H2O [mitochondria] + 3.858e-09 prot_Q08426 [extracellular] + 3.858e-09 prot_P09110 [extracellular] + 3.858e-09 prot_P51659 [extracellular] -> (24R,25R)3alpha,7alpha,12alpha,24-tetrahydroxy-5beta-cholestanoyl-CoA [mitochondria]. (No1), encoded by ACAA1 and EHHADH and HSD17B4.
- (24R,25R)3alpha,7alpha,12alpha,24-tetrahydroxy-5beta-cholestanoyl-CoA [mitochondria] + NAD+ [mitochondria] + 1.5288e-07 prot_P40939 [extracellular] + 1.5288e-07 prot_Q16836 [extracellular] + 1.5288e-07 prot_Q99714 [extracellular] -> 3alpha,7alpha,12alpha-trihydroxy-5beta-24-oxocholestanoyl-CoA [mitochondria] + H+ [mitochondria] + NADH [mitochondria]. (No1), encoded by HSD17B10 and HADHA and HADH.
- 3alpha,7alpha,12alpha-trihydroxy-5beta-24-oxocholestanoyl-CoA [mitochondria] + H+ [mitochondria] + NADH [mitochondria] + 5.4466e-07 prot_P40939 [extracellular] + 5.4466e-07 prot_Q16836 [extracellular] + 5.4466e-07 prot_Q99714 [extracellular] -> (24R,25R)3alpha,7alpha,12alpha,24-tetrahydroxy-5beta-cholestanoyl-CoA [mitochondria] + NAD+ [mitochondria]. (reversible) (No1), encoded by HSD17B10 and HADHA and HADH.
- dehydroepiandrosterone sulfate [endoplasmic reticulum] + H2O [endoplasmic reticulum] + 4.2867e-05 prot_P08842 [extracellular] -> dehydroepiandrosterone [endoplasmic reticulum] + H+ [endoplasmic reticulum] + sulfate [endoplasmic reticulum]. (No1), encoded by STS.
- dehydroepiandrosterone [endoplasmic reticulum] + NAD+ [endoplasmic reticulum] + 5.6805e-08 prot_P14060 [extracellular] -> 4-androstene-3,17-dione [endoplasmic reticulum] + H+ [endoplasmic reticulum] + NADH [endoplasmic reticulum]. (No1), encoded by HSD3B1.
- 4-androstene-3,17-dione + NADPH + 2 O2 -> pmet_HMR_7940 in the endoplasmic reticulum. (arm), encoded by CYP1B1 or CYP1A1 or CYP2U1 or CYP2S1 or CYP3A7-CYP3A51P.
- 2.1786e-05 prot_Q16678 [extracellular] + pmet_HMR_7940 [endoplasmic reticulum] -> estrone [endoplasmic reticulum] + formate [endoplasmic reticulum] + 2 H2O [endoplasmic reticulum] + NADP+ [endoplasmic reticulum]. (No1), encoded by CYP1B1.
- estrone [endoplasmic reticulum] + UDP-glucuronate [endoplasmic reticulum] + 1.9399e-07 prot_P22309 [extracellular] -> estrone-glucuronide [endoplasmic reticulum] + UDP [endoplasmic reticulum]. (No1), encoded by UGT1A1.
- estrone + H+ + NADH -> pmet_HMR_7968 in the endoplasmic reticulum. (arm), encoded by HSD17B1 or HSD17B7 or HSD17B12 or HSD17B11 or HSD17B8.
- pmet_HMR_7968 [endoplasmic reticulum] + 4.7893e-05 prot_P14061 [extracellular] -> estradiol-17beta [endoplasmic reticulum] + NAD+ [endoplasmic reticulum]. (No1), encoded by HSD17B1.
- estradiol-17beta + H+ + NADPH + O2 -> estriol + H2O + NADP+ in the endoplasmic reticulum. ESTRr, no gene assigned.
- estriol [endoplasmic reticulum] + UDP-glucuronate [endoplasmic reticulum] + 1.9399e-07 prot_Q9BY64 [extracellular] -> 16-glucuronide-estriol [endoplasmic reticulum] + UDP [endoplasmic reticulum]. (No1), encoded by UGT2B28.
- pmet_HMR_7968 [endoplasmic reticulum] + 4.7893e-05 prot_P56937 [extracellular] -> estradiol-17beta [endoplasmic reticulum] + NAD+ [endoplasmic reticulum]. (No2), encoded by HSD17B7.
- 5.4466e-07 prot_Q53GQ0 [extracellular] + pmet_HMR_7968 [endoplasmic reticulum] -> estradiol-17beta [endoplasmic reticulum] + NAD+ [endoplasmic reticulum]. (No3), encoded by HSD17B12.
- 4.7893e-05 prot_Q8NBQ5 [extracellular] + pmet_HMR_7968 [endoplasmic reticulum] -> estradiol-17beta [endoplasmic reticulum] + NAD+ [endoplasmic reticulum]. (No4), encoded by HSD17B11.
- 5.4466e-07 prot_Q92506 [extracellular] + pmet_HMR_7968 [endoplasmic reticulum] -> estradiol-17beta [endoplasmic reticulum] + NAD+ [endoplasmic reticulum]. (No5), encoded by HSD17B8.
- estrone [endoplasmic reticulum] + H+ [cytosol] + NADPH [endoplasmic reticulum] -> pmet_HMR_2041 [endoplasmic reticulum]. (arm), encoded by HSD17B1 or HSD17B7 or HSD17B12 or HSD17B11 or HSD17B8.
- 4.7893e-05 prot_P14061 [extracellular] + pmet_HMR_2041 [endoplasmic reticulum] -> estradiol-17beta [endoplasmic reticulum] + NADP+ [endoplasmic reticulum]. (No1), encoded by HSD17B1.
- 4.7893e-05 prot_P56937 [extracellular] + pmet_HMR_2041 [endoplasmic reticulum] -> estradiol-17beta [endoplasmic reticulum] + NADP+ [endoplasmic reticulum]. (No2), encoded by HSD17B7.
- 1.5518e-06 prot_Q53GQ0 [extracellular] + pmet_HMR_2041 [endoplasmic reticulum] -> estradiol-17beta [endoplasmic reticulum] + NADP+ [endoplasmic reticulum]. (No3), encoded by HSD17B12.
- 4.7893e-05 prot_Q8NBQ5 [extracellular] + pmet_HMR_2041 [endoplasmic reticulum] -> estradiol-17beta [endoplasmic reticulum] + NADP+ [endoplasmic reticulum]. (No4), encoded by HSD17B11.
- 1.5518e-06 prot_Q92506 [extracellular] + pmet_HMR_2041 [endoplasmic reticulum] -> estradiol-17beta [endoplasmic reticulum] + NADP+ [endoplasmic reticulum]. (No5), encoded by HSD17B8.
- estrone [endoplasmic reticulum] + H+ [endoplasmic reticulum] + NADPH [endoplasmic reticulum] + 4.7893e-05 prot_P56937 [extracellular] -> estradiol-17beta [endoplasmic reticulum] + NADP+ [endoplasmic reticulum]. Testicular 17-Beta-Hydroxysteroid Dehydrogenase (No1), encoded by HSD17B7.
- 2.1786e-05 prot_P04798 [extracellular] + pmet_HMR_7940 [endoplasmic reticulum] -> estrone [endoplasmic reticulum] + formate [endoplasmic reticulum] + 2 H2O [endoplasmic reticulum] + NADP+ [endoplasmic reticulum]. (No2), encoded by CYP1A1.
- 2.1786e-05 prot_Q7Z449 [extracellular] + pmet_HMR_7940 [endoplasmic reticulum] -> estrone [endoplasmic reticulum] + formate [endoplasmic reticulum] + 2 H2O [endoplasmic reticulum] + NADP+ [endoplasmic reticulum]. (No3), encoded by CYP2U1.
- 2.1786e-05 prot_Q96SQ9 [extracellular] + pmet_HMR_7940 [endoplasmic reticulum] -> estrone [endoplasmic reticulum] + formate [endoplasmic reticulum] + 2 H2O [endoplasmic reticulum] + NADP+ [endoplasmic reticulum]. (No4), encoded by CYP2S1.
- 4-androstene-3,17-dione [endoplasmic reticulum] + H+ [endoplasmic reticulum] + NADH [endoplasmic reticulum] + 0.0004067 prot_Q92506 [extracellular] -> NAD+ [endoplasmic reticulum] + testosterone [endoplasmic reticulum]. (No1), encoded by HSD17B8.
- NADPH + 2 O2 + testosterone -> pmet_HMR_7941 in the endoplasmic reticulum. (arm), encoded by CYP1B1 or CYP1A1 or CYP2U1 or CYP2S1 or CYP3A7-CYP3A51P.
- 2.1786e-05 prot_Q16678 [extracellular] + pmet_HMR_7941 [endoplasmic reticulum] -> estradiol-17beta [endoplasmic reticulum] + formate [endoplasmic reticulum] + 2 H2O [endoplasmic reticulum] + NADP+ [endoplasmic reticulum]. (No1), encoded by CYP1B1.
- 2.1786e-05 prot_P04798 [extracellular] + pmet_HMR_7941 [endoplasmic reticulum] -> estradiol-17beta [endoplasmic reticulum] + formate [endoplasmic reticulum] + 2 H2O [endoplasmic reticulum] + NADP+ [endoplasmic reticulum]. (No2), encoded by CYP1A1.
- 2.1786e-05 prot_Q7Z449 [extracellular] + pmet_HMR_7941 [endoplasmic reticulum] -> estradiol-17beta [endoplasmic reticulum] + formate [endoplasmic reticulum] + 2 H2O [endoplasmic reticulum] + NADP+ [endoplasmic reticulum]. (No3), encoded by CYP2U1.
- 2.1786e-05 prot_Q96SQ9 [extracellular] + pmet_HMR_7941 [endoplasmic reticulum] -> estradiol-17beta [endoplasmic reticulum] + formate [endoplasmic reticulum] + 2 H2O [endoplasmic reticulum] + NADP+ [endoplasmic reticulum]. (No4), encoded by CYP2S1.
- H+ + NADPH + O2 + testosterone -> pmet_HMR_7957 in the endoplasmic reticulum. (arm), encoded by CYP1B1 or CYP1A1 or CYP2U1 or CYP2S1 or CYP3A7-CYP3A51P.
- 2.1786e-05 prot_Q16678 [extracellular] + pmet_HMR_7957 [endoplasmic reticulum] -> 19-hydroxytestosterone [endoplasmic reticulum] + H2O [endoplasmic reticulum] + NADP+ [endoplasmic reticulum]. (No1), encoded by CYP1B1.
- 2.1786e-05 prot_P04798 [extracellular] + pmet_HMR_7957 [endoplasmic reticulum] -> 19-hydroxytestosterone [endoplasmic reticulum] + H2O [endoplasmic reticulum] + NADP+ [endoplasmic reticulum]. (No2), encoded by CYP1A1.
- 2.1786e-05 prot_Q7Z449 [extracellular] + pmet_HMR_7957 [endoplasmic reticulum] -> 19-hydroxytestosterone [endoplasmic reticulum] + H2O [endoplasmic reticulum] + NADP+ [endoplasmic reticulum]. (No3), encoded by CYP2U1.
- 2.1786e-05 prot_Q96SQ9 [extracellular] + pmet_HMR_7957 [endoplasmic reticulum] -> 19-hydroxytestosterone [endoplasmic reticulum] + H2O [endoplasmic reticulum] + NADP+ [endoplasmic reticulum]. (No4), encoded by CYP2S1.
- testosterone [endoplasmic reticulum] + UDP-glucuronate [endoplasmic reticulum] + 1.9399e-07 prot_Q9BY64 [extracellular] -> testosterone glucuronide [endoplasmic reticulum] + UDP [endoplasmic reticulum]. (No1), encoded by UGT2B28.
- androsterone [endoplasmic reticulum] + UDP-glucuronate [endoplasmic reticulum] + 1.9399e-07 prot_Q9BY64 [extracellular] -> androsterone-glucuronide [endoplasmic reticulum] + UDP [endoplasmic reticulum]. (No1), encoded by UGT2B28.
- androsterone [endoplasmic reticulum] + H+ [endoplasmic reticulum] + NADPH [endoplasmic reticulum] + 1.5 O2 [endoplasmic reticulum] + 0.0001634 prot_P56937 [extracellular] -> 16alpha-hydroxydehydroepiandrosterone [endoplasmic reticulum] + 2 H2O [endoplasmic reticulum] + NADP+ [endoplasmic reticulum]. (No1), encoded by HSD17B7.
- etiocholanolone [endoplasmic reticulum] + UDP-glucuronate [endoplasmic reticulum] + 1.9399e-07 prot_P22309 [extracellular] -> etiocholan-3alpha-ol-17-one 3-glucuronide [endoplasmic reticulum] + UDP [endoplasmic reticulum]. (No1), encoded by UGT1A1.
- 5-alpha-dihydrotestosterone [endoplasmic reticulum] + UDP-glucuronate [endoplasmic reticulum] + 1.9399e-07 prot_Q9BY64 [extracellular] -> 5alpha-dihydrotestosterone-glucuronide [endoplasmic reticulum] + UDP [endoplasmic reticulum]. (No1), encoded by UGT2B28.
- estrone [cytosol] + PAPS [cytosol] + 0.0022401 prot_P0DMM9 [extracellular] -> estrone 3-sulfate [cytosol] + H+ [cytosol] + PAP [cytosol]. Estrogen Sulfotransferase (No1), encoded by SULT1A3.
- cholesterol + STAR -> cholesterol-STAR in the cytosol. HMR_1924, encoded by STARD7 or STARD8 or STARD13 or STARD9 or STARD4 or STARD5 or STARD10.
- cholesterol-sulfate [cytosol] + H2O [cytosol] + 4.2867e-05 prot_P08842 [extracellular] -> cholesterol [cytosol] + H+ [cytosol] + sulfate [cytosol]. (No1), encoded by STS.
- cholesterol [cytosol] + PAPS [cytosol] + 0.0022401 prot_P0DMM9 [extracellular] -> cholesterol-sulfate [cytosol] + H+ [cytosol] + PAP [cytosol]. Steroid Sulfotransferase (No1), encoded by SULT1A3.
- 5alpha-pregnane-3,20-dione + NADP+ -> pmet_HMR_2002 in the cytosol. (arm), encoded by SRD5A3 or SRD5A1 or SRD5A2.
- pmet_HMR_2002 [cytosol] + 5.6632e-07 prot_Q9H8P0 [extracellular] -> H+ [cytosol] + NADPH [cytosol] + progesterone [cytosol]. (No1), encoded by SRD5A3.
- H+ [cytosol] + NADPH [cytosol] + progesterone [cytosol] + 0.00016835 prot_Q04828 [extracellular] -> 20alpha-hydroxy-4-pregnen-3-one [cytosol] + NADP+ [cytosol]. (No1), encoded by AKR1C1.
- H+ + NADPH + progesterone -> pmet_HMR_2002_REV in the cytosol. (reversible) (arm), encoded by SRD5A3 or SRD5A1 or SRD5A2.
- 5.6632e-07 prot_Q9H8P0 [extracellular] + pmet_HMR_2002_REV [cytosol] -> 5alpha-pregnane-3,20-dione [cytosol] + NADP+ [cytosol]. (reversible) (No1), encoded by SRD5A3.
- 5alpha-pregnane-3,20-dione + H+ + NADPH -> pmet_HMR_2003_REV in the cytosol. (reversible) (arm), encoded by AKR1C2 or AKR1C1 or AKR1C3.
- 0.0036075 prot_P52895 [extracellular] + pmet_HMR_2003_REV [cytosol] -> 3alpha-hydroxy-5alpha-pregnan-20-one [cytosol] + NADP+ [cytosol]. (reversible) (No1), encoded by AKR1C2.
- 3alpha-hydroxy-5alpha-pregnan-20-one + NADP+ -> pmet_HMR_2003 in the cytosol. (arm), encoded by AKR1C2 or AKR1C1 or AKR1C3.
- pmet_HMR_2003 [cytosol] + 1.1067e-06 prot_P52895 [extracellular] -> 5alpha-pregnane-3,20-dione [cytosol] + H+ [cytosol] + NADPH [cytosol]. (No1), encoded by AKR1C2.
- 0.00018275 prot_Q04828 [extracellular] + pmet_HMR_2003 [cytosol] -> 5alpha-pregnane-3,20-dione [cytosol] + H+ [cytosol] + NADPH [cytosol]. (No2), encoded by AKR1C1.
- pmet_HMR_2003 [cytosol] + 1.1067e-06 prot_P42330 [extracellular] -> 5alpha-pregnane-3,20-dione [cytosol] + H+ [cytosol] + NADPH [cytosol]. (No3), encoded by AKR1C3.
- 0.00019425 prot_Q04828 [extracellular] + pmet_HMR_2003_REV [cytosol] -> 3alpha-hydroxy-5alpha-pregnan-20-one [cytosol] + NADP+ [cytosol]. (reversible) (No2), encoded by AKR1C1.
- 0.0036075 prot_P42330 [extracellular] + pmet_HMR_2003_REV [cytosol] -> 3alpha-hydroxy-5alpha-pregnan-20-one [cytosol] + NADP+ [cytosol]. (reversible) (No3), encoded by AKR1C3.
- 5.6632e-07 prot_P18405 [extracellular] + pmet_HMR_2002_REV [cytosol] -> 5alpha-pregnane-3,20-dione [cytosol] + NADP+ [cytosol]. (reversible) (No2), encoded by SRD5A1.
- 5.6632e-07 prot_P31213 [extracellular] + pmet_HMR_2002_REV [cytosol] -> 5alpha-pregnane-3,20-dione [cytosol] + NADP+ [cytosol]. (reversible) (No3), encoded by SRD5A2.
- pmet_HMR_2002 [cytosol] + 5.6632e-07 prot_P18405 [extracellular] -> H+ [cytosol] + NADPH [cytosol] + progesterone [cytosol]. (No2), encoded by SRD5A1.
- pmet_HMR_2002 [cytosol] + 5.6632e-07 prot_P31213 [extracellular] -> H+ [cytosol] + NADPH [cytosol] + progesterone [cytosol]. (No3), encoded by SRD5A2.
- cortisone [endoplasmic reticulum] + H+ [endoplasmic reticulum] + NADPH [endoplasmic reticulum] + 0.00069444 prot_P28845 [extracellular] -> cortisol [endoplasmic reticulum] + NADP+ [endoplasmic reticulum]. (No1), encoded by HSD11B1.
- cortisol [endoplasmic reticulum] + NADP+ [endoplasmic reticulum] + 0.001462 prot_P28845 [extracellular] -> cortisone [endoplasmic reticulum] + H+ [endoplasmic reticulum] + NADPH [endoplasmic reticulum]. (reversible) (No1), encoded by HSD11B1.